Vitamin B12 metabolism in Escherichia coli APEC O78
Subsystem of AGORA2 Escherichia coli APEC O78, a genome-scale metabolic model of Escherichia coli APEC O78, version 2.01. It holds 21 reactions and 14 genes.

1. adenosylcobinamide amidohydrolase (ADCOBASr), EC 3.5.1.90
   adenosyl-cobyric acid + 1-Aminopropan-2-ol <-> Adenosyl cobinamide + H2O  (cytosol)
   Genes: WP_001307158.1
   MetaNetX MNXR81558

2. Adenosyl cobinamide kinase (ADOCBIK), EC 2.7.1.156
   Adenosyl cobinamide + ATP -> Adenosyl cobinamide phosphate + ADP + H+  (cytosol)
   Genes: APECO78_RS14345 or (APECO78_RS03895 or WP_000951786.1)
   MetaNetX MNXR81559

3. Adenosyl cobinamide phosphate guanyltransferase (ACBIPGT), EC 2.7.1.156
   Adenosyl cobinamide phosphate + GTP + H+ -> Adenosine-GDP-cobinamide + Diphosphate  (cytosol)
   Genes: 1274814.3.2820_35.peg
   MetaNetX MNXR356

4. Adenosylcobalamin 5-phosphate synthase (ADOCBLS), EC 3.1.3.73
   Adenosine-GDP-cobinamide + N1-(alpha-D-ribosyl)-5,6-dimethylbenzimidazole -> Adenosylcobalamin + GMP + H+  (cytosol)
   Genes: 1274814.3.2819_37.peg
   MetaNetX MNXR81563

5. cob(I)alamin adenosyltransferase (CBLAT), EC 2.5.1.17
   ATP + Cob(I)alamin + H+ <-> Adenosylcobalamin + triphosphate(5-)  (cytosol)
   MetaNetX MNXR81874

6. Cobinamide adenyltransferase (CBIAT), EC 2.5.1.17
   ATP + Cobinamide + H+ <-> Adenosyl cobinamide + triphosphate(5-)  (cytosol)
   Genes: APECO78_RS10635
   MetaNetX MNXR81868

7. Adenosyl cobinamide kinase (GTP) (ADOCBIK2), EC 2.7.1.156
   Adenosyl cobinamide + GTP -> Adenosyl cobinamide phosphate + GDP + H+  (cytosol)
   Genes: APECO78_RS14345 or (WP_000951786.1 or APECO78_RS03895)
   MetaNetX MNXR85460

8. adenosylcobinamide-phosphate synthase (ADCPS1), EC 6.3.1.10
   adenosyl-cobyric acid + 1-Aminopropan-2-ol + ATP -> Adenosyl cobinamide + ADP + H+ + phosphate  (cytosol)
   Genes: 1274814.3.1951.peg
   MetaNetX MNXR81553

9. adenosylcobinamide-phosphate synthase (ADCPS2), EC 6.3.1.10
   adenosyl-cobyric acid + D-1-Aminopropan-2-ol O-phosphate + ATP -> Adenosyl cobinamide phosphate + ADP + H+ + phosphate  (cytosol)
   Genes: 1274814.3.1951.peg
   MetaNetX MNXR469

10. precorrin-4 C11-methyltransferase (CPC4MT), EC 2.1.1.133
   S-Adenosyl-L-methionine + cobalt-precorrin 4 -> S-Adenosyl-L-homocysteine + cobalt-precorrin 5 + H+  (cytosol)
   MetaNetX MNXR68568

11. S adenosyl L methionine precorrin 1 C methyltransferase (P1CM)
   S-Adenosyl-L-methionine + Precorrin 1 <-> S-Adenosyl-L-homocysteine + dihydrosirohydrochlorin  (cytosol)
   Genes: APECO78_RS21465
   MetaNetX MNXR6043

12. S adenosyl L methionine uroporphyrinogen III C methyltransferase (UPP3MT3)
   S-Adenosyl-L-methionine + Uroporphyrinogen III <-> S-Adenosyl-L-homocysteine + H+ + Precorrin 1  (cytosol)
   Genes: APECO78_RS21465
   MetaNetX MNXR5475

13. sirohydrochlorin dehydrogenase (NAD) (SHCHD2), EC 1.3.1.76, 2.1.1.107
   dihydrosirohydrochlorin + NAD+ -> H+ + NADH + sirohydrochlorin  (cytosol)
   Genes: 1274814.3.4221_1.peg or 1274814.3.4221_1.peg
   MetaNetX MNXR69898

14. sirohydrochlorin ferrochelatase (SHCHF), EC 2.1.1.107, 1.3.1.76, 4.99.1.4
   Fe2+ + sirohydrochlorin -> 3 H+ + Siroheme  (cytosol)
   Genes: APECO78_RS21465
   MetaNetX MNXR69900

15. precorrin-5 C1-methyltransferase (CPC5MT), EC 2.1.1.-
   S-Adenosyl-L-methionine + cobalt-precorrin 5 + H2O -> Acetaldehyde + S-Adenosyl-L-homocysteine + cobalt-precorrin 6 + H+  (cytosol)
   MetaNetX MNXR68569

16. Oxygen Independent coproporphyrinogen-III oxidase (CPPPGO2), EC 1.3.99.22
   2 S-Adenosyl-L-methionine + Coproporphyrinogen III -> 2 CO2 + 2 5-Deoxyadenosine + 2 L-methionine + Protoporphyrinogen IX  (cytosol)
   Genes: APECO78_RS00060
   MetaNetX MNXR1273

17. protoporphyrinogen oxidase (anaerobic) (PPPGO3), EC 1.3.3.4
   3 Fumarate + Protoporphyrinogen IX -> Protoporphyrin + 3 Succinate  (cytosol)
   Genes: APECO78_RS23995
   MetaNetX MNXR69778

18. cob(II)yrinic acid a,c-diamide reductase (CYRDAR), EC 1.16.8.1
   2 Cob(II)yrinate a,c diamide + NADH -> 2 Cob(I)yrinate a,c diamide + H+ + NAD+  (cytosol)
   MetaNetX MNXR71302

19. cob(I)yrinic acid a,c-diamide adenosyltransferase (CYRDAAT), EC 2.5.1.17
   ATP + Cob(I)yrinate a,c diamide + H+ -> Adenosyl cobyrinate diamide + triphosphate(5-)  (cytosol)
   Genes: 1274814.3.2098_29.peg
   MetaNetX MNXR82082

20. L threonine kinase (LTHRK), EC 2.7.1.177
   ATP + L-threonine -> ADP + H+ + L-Threonine O-3-phosphate  (cytosol)
   MetaNetX MNXR27465

21. alpha-ribazole 5-phosphate phosphatase (RZ5PP), EC 3.1.3.-
   N1-(5-Phospho-alpha-D-ribosyl)-5,6-dimethylbenzimidazole + H2O -> phosphate + N1-(alpha-D-ribosyl)-5,6-dimethylbenzimidazole  (cytosol)
   Genes: APECO78_RS06975
   MetaNetX MNXR4671

Genes: 1274814.3.2820_35.peg, WP_001307158.1, 1274814.3.1951.peg, APECO78_RS14345, APECO78_RS03895, WP_000951786.1, 1274814.3.2819_37.peg, APECO78_RS10635, APECO78_RS00060, 1274814.3.2098_29.peg, APECO78_RS21465, APECO78_RS23995, APECO78_RS06975, 1274814.3.4221_1.peg